Nucleotide excision repair - Campylobacter jejuni subsp. jejuni R14
KEGG pathway cjer03420
Organism: Campylobacter jejuni subsp. jejuni R14 (Prokaryotes > Bacteria > Campylobacterota > Campylobacter)
Projected from a reference pathway through KEGG orthologs, so not all of it need apply to this organism.
Class: Genetic Information Processing > Replication and repair

Nucleotide excision repair (NER) is a mechanism to recognize and repair bulky DNA damage caused by compounds, environmental carcinogens, and exposure to UV-light. In humans hereditary defects in the NER pathway are linked to at least three diseases: xeroderma pigmentosum (XP), Cockayne syndrome (CS), and trichothiodystrophy (TTD). The repair of damaged DNA involves at least 30 polypeptides within two different sub-pathways of NER known as transcription-coupled repair (TCR-NER) and global genome repair (GGR-NER). TCR refers to the expedited repair of lesions located in the actively transcribed strand of genes by RNA polymerase II (RNAP II). In GGR-NER the first step of damage recognition involves XPC-hHR23B complex together with XPE complex (in prokaryotes, uvrAB complex). The following steps of GGR-NER and TCR-NER are similar.

Genes:
- uvrA (H730_02275): excinuclease ABC subunit A [K03701]
- H730_04310: excinuclease ABC subunit B [K03702]
- uvrC (H730_07190): excinuclease ABC subunit C [K03703]
- H730_06480: ATP-dependent DNA helicase, UvrD/REP family protein [K03657; EC 5.6.2.4]
- ligA (H730_03805): NAD-dependent DNA ligase LigA [K01972; EC 6.5.1.2]
